One subsystem of EMBL GEMs Providencia stuartii MRSN 2154, a genome-scale metabolic model of Providencia stuartii MRSN 2154: 254 reactions and 6 genes (part 2 of 2).
The model file names no subsystems; reactions are grouped by the subsystem or pathway that their identifiers have in BiGG, VMH, KEGG or MetaCyc, so a group may be only a fragment of its pathway.

- D-Glucuronate [extracellular space] <=> D-Glucuronate [periplasm]. D-glucuronat transport via diffusion (extracellular to periplasm), encoded by WP_041705239.1.
- L-Glutamine [extracellular space] <=> L-Glutamine [periplasm]. L-glutamine transport via diffusion (extracellular to periplasm), encoded by WP_041705239.1.
- L-Glutamate [extracellular space] <=> L-Glutamate [periplasm]. L-glutamate transport via diffusion (extracellular to periplasm), encoded by WP_041705239.1.
- D-Glyceraldehyde [extracellular space] <=> D-Glyceraldehyde [periplasm]. Glyceraldehyde transport via diffusion (extracellular to periplasm), encoded by WP_041705239.1.
- Glycine betaine [extracellular space] <=> Glycine betaine [periplasm]. Glycine betaine transport via diffusion (extracellular to periplasm), encoded by WP_041705239.1.
- Glycerol 2-phosphate [extracellular space] <=> Glycerol 2-phosphate [periplasm]. Glycerol-2-phosphate transport via diffusion (extracellular to periplasm), encoded by WP_041705239.1.
- Glycerol 3-phosphate [extracellular space] <=> Glycerol 3-phosphate [periplasm]. Glycerol-3-phosphate transport via diffusion (extracellular to periplasm), encoded by WP_041705239.1.
- (R)-Glycerate [extracellular space] <=> (R)-Glycerate [periplasm]. D-glycerate transport via diffusion (extracellular to periplasm), encoded by WP_041705239.1.
- Glycolate [extracellular space] <=> Glycolate [periplasm]. Glycolate transport via diffusion (extracellular to periplasm), encoded by WP_041705239.1.
- Glycerol [extracellular space] <=> Glycerol [periplasm]. Glycerol transport via diffusion (extracellular to periplasm), encoded by WP_041705239.1.
- Glycine [extracellular space] <=> Glycine [periplasm]. Glycine transport via diffusion (extracellular to periplasm), encoded by WP_041705239.1.
- GMP [extracellular space] <=> GMP [periplasm]. GMP transport via diffusion (extracellular to periplasm), encoded by WP_041705239.1.
- Guanosine [extracellular space] <=> Guanosine [periplasm]. Guanosine transport via diffusion (extracellular to periplasm), encoded by WP_041705239.1.
- Reduced glutathione [extracellular space] <=> Reduced glutathione [periplasm]. Glutathione transport via diffusion (extracellular to periplasm), encoded by WP_041705239.1.
- GTP [extracellular space] <=> GTP [periplasm]. GTP transport via diffusion (extracellular to periplasm), encoded by WP_041705239.1.
- Hydrogen peroxide [extracellular space] <=> Hydrogen peroxide [periplasm]. Hydrogen peroxide transport via diffusion (external), encoded by WP_041705239.1.
- H2O [extracellular space] <=> H2O [periplasm]. H2O transport via diffusion (extracellular to periplasm), encoded by ompA or WP_041705239.1 (can also be spontaneous).
- Hydrogen sulfide [extracellular space] <=> Hydrogen sulfide [periplasm]. H2s transport via diffusion (extracellular to periplasm), encoded by WP_041705239.1.
- H2 [extracellular space] <=> H2 [periplasm]. Hydrogen transport via diffusion (extracellular to periplasm), encoded by WP_041705239.1.
- 3-hydroxycinnamic acid [extracellular space] <=> 3-hydroxycinnamic acid [periplasm]. 3-hydroxycinnamic acid transport via diffusion (extracellular to periplasm), encoded by WP_041705239.1.
- Hg2+ [extracellular space] <=> Hg2+ [periplasm]. Mercury (Hg+2) transport via diffusion (extracellular to periplasm), encoded by WP_041705239.1.
- L-Histidine [extracellular space] <=> L-Histidine [periplasm]. L-histidine transport via diffusion (extracellular to periplasm), encoded by WP_041705239.1.
- L-Homoserine [extracellular space] <=> L-Homoserine [periplasm]. L-homoserine transport via diffusion (extracellular to periplasm), encoded by WP_041705239.1.
- 3-(3-hydroxy-phenyl)propionate [extracellular space] <=> 3-(3-hydroxy-phenyl)propionate [periplasm]. 3-(3-hydroxyphenyl)propionate transport via diffusion (extracellular to periplasm), encoded by WP_041705239.1.
- H+ [extracellular space] <=> H+ [periplasm]. Proton transport via diffusion (extracellular to periplasm), encoded by WP_041705239.1.
- Hexanoate (n-C6:0) [extracellular space] <=> Hexanoate (n-C6:0) [periplasm]. Hexanoate transport via diffusion (extracellular to periplasm), encoded by WP_041705239.1.
- Hypoxanthine [extracellular space] <=> Hypoxanthine [periplasm]. Hypoxanthine transport via diffusion (extracellular to periplasm), encoded by WP_041705239.1.
- Isocitrate [extracellular space] <=> Isocitrate [periplasm]. Citrate transport via diffusion extracellular to periplasm, encoded by mak or WP_041705239.1.
- L-Idonate [extracellular space] <=> L-Idonate [periplasm]. L-idonate transport via diffusion (extracellular to periplasm), encoded by WP_041705239.1.
- L-Isoleucine [extracellular space] <=> L-Isoleucine [periplasm]. L-isoleucine transport via diffusion (extracellular to periplasm), encoded by WP_041705239.1.
- IMP [extracellular space] <=> IMP [periplasm]. IMP transport via diffusion (extracellular to periplasm), encoded by WP_041705239.1.
- Indole [extracellular space] <=> Indole [periplasm]. Indole transport via diffusion (extracellular to periplasm), encoded by WP_041705239.1.
- Myo-Inositol [extracellular space] <=> Myo-Inositol [periplasm]. Inositol transport via diffusion (extracellular to periplasm), encoded by WP_041705239.1.
- Isethionic acid [extracellular space] <=> Isethionic acid [periplasm]. Isethionate transport via diffusion (extracellular to periplasm), encoded by WP_041705239.1.
- Potassium [extracellular space] <=> Potassium [periplasm]. Potassium transport via diffusion (extracellular to periplasm), encoded by WP_041705239.1.
- L-alanine-D-glutamate [extracellular space] <=> L-alanine-D-glutamate [periplasm]. L-alanyl-D-glutamate transport via diffusion (extracellular to periplasm), encoded by WP_041705239.1.
- L-alanine-L-glutamate [extracellular space] <=> L-alanine-L-glutamate [periplasm]. L-alanyl-L-glutamate transport via diffusion (extracellular to periplasm), encoded by WP_041705239.1.
- Lactose [extracellular space] <=> Lactose [periplasm]. Lactose transport via diffusion (extracellular to periplasm), encoded by WP_041705239.1.
- L-Leucine [extracellular space] <=> L-Leucine [periplasm]. L-leucine transport via diffusion (extracellular to periplasm), encoded by WP_041705239.1.
- Lipoate [extracellular space] <=> Lipoate [periplasm]. Lipoate transport via diffusion (extracellular to periplasm), encoded by WP_041705239.1.
- L-Lactate [extracellular space] <=> L-Lactate [periplasm]. L-lactate transport via diffusion (extracellular to periplasm), encoded by WP_041705239.1.
- L-Lysine [extracellular space] <=> L-Lysine [periplasm]. L-lysine transport via diffusion (extracellular to periplasm), encoded by WP_014656900.1 or WP_041705239.1.
- D-Malate [extracellular space] <=> D-Malate [periplasm]. D-Malate transport via diffusion (extracellular to periplasm), encoded by WP_041705239.1.
- L-Malate [extracellular space] <=> L-Malate [periplasm]. Malate transport via diffusion (extracellular to periplasm), encoded by WP_041705239.1.
- D-Mannose 6-phosphate [extracellular space] <=> D-Mannose 6-phosphate [periplasm]. Mannose 6-phosphate transport via diffusion (extracellular to periplasm), encoded by WP_041705239.1.
- 2(alpha-D-Mannosyl)-D-glycerate [extracellular space] <=> 2(alpha-D-Mannosyl)-D-glycerate [periplasm]. 2-O-alpha-mannosyl-D-glycerate transport via diffusion (extracellular to periplasm), encoded by WP_041705239.1.
- D-Mannose [extracellular space] <=> D-Mannose [periplasm]. D-mannose transport via diffusion (extracellular to periplasm), encoded by WP_041705239.1.
- Melibiose [extracellular space] <=> Melibiose [periplasm]. Melibiose transport via diffusion (extracellular to periplasm), encoded by WP_041705239.1.
- Methanol [extracellular space] <=> Methanol [periplasm]. Methanol transport via diffusion (extracellular to periplasm), encoded by WP_041705239.1.
- L-methionine-R-sulfoxide [extracellular space] <=> L-methionine-R-sulfoxide [periplasm]. L-methionine R-oxide diffusion (extracellular), encoded by WP_041705239.1.
- L-Methionine [extracellular space] <=> L-Methionine [periplasm]. L-methionine transport via diffusion (extracellular to periplasm), encoded by WP_041705239.1.
- Magnesium [extracellular space] <=> Magnesium [periplasm]. Magnesium (Mg+2) transport via diffusion (extracellular to periplasm), encoded by WP_041705239.1.
- Minocycline [extracellular space] <=> Minocycline [periplasm]. Minocycline transport via diffusion (extracellular to periplasm), encoded by WP_041705239.1.
- Mn2+ [extracellular space] <=> Mn2+ [periplasm]. Manganese (Mn+2) transport via diffusion (extracellular to periplasm), encoded by WP_041705239.1.
- Molybdate [extracellular space] <=> Molybdate [periplasm]. Molybdate transport via diffusion (extracellular to periplasm), encoded by WP_041705239.1.
- Methanesulfonate [extracellular space] <=> Methanesulfonate [periplasm]. Methanesulfonate transport via diffusion (extracellular to periplasm), encoded by WP_041705239.1.
- Nitrous oxide [extracellular space] <=> Nitrous oxide [periplasm]. Nitrious oxide transport via diffusion (extracellular to periplasm), encoded by WP_041705239.1.
- Nicotinate [extracellular space] <=> Nicotinate [periplasm]. Nicotinic acid transport via diffusion (extracellular to periplasm), encoded by WP_041705239.1.
- Sodium [extracellular space] <=> Sodium [periplasm]. Sodium transport via diffusion (extracellular to periplasm), encoded by WP_041705239.1.
- Ammonium [extracellular space] <=> Ammonium [periplasm]. Ammonia transport via diffusion (extracellular to periplasm), encoded by WP_041705239.1 (can also be spontaneous).
- Nickel [extracellular space] <=> Nickel [periplasm]. Nickel transport via diffusion (extracellular to periplasm), encoded by WP_041705239.1.
- NMN [extracellular space] <=> NMN [periplasm]. NMN transport via diffusion (extracellular to periplasm), encoded by WP_041705239.1.
- Nitrite [extracellular space] <=> Nitrite [periplasm]. Nitrite transport via diffusion (extracellular to periplasm), encoded by WP_041705239.1.
- Nitrate [extracellular space] <=> Nitrate [periplasm]. Nitrate transport via diffusion (extracellular to periplasm), encoded by WP_041705239.1.
- Nitric oxide [extracellular space] <=> Nitric oxide [periplasm]. Nitric oxide transport via diffusion (extracellular to periplasm), encoded by WP_041705239.1.
- O2 [extracellular space] <=> O2 [periplasm]. Oxygen transport via diffusion (extracellular to periplasm), encoded by WP_041705239.1.
- Oxaloacetate [extracellular space] <=> Oxaloacetate [periplasm]. Oxaloacetate transport via diffusion extracellular to periplasm (EC 5.3.2.2), encoded by mak or WP_041705239.1.
- Octanoate (n-C8:0) [extracellular space] <=> Octanoate (n-C8:0) [periplasm]. Octanoate transport via diffusion (extracellular to periplasm), encoded by WP_041705239.1.
- Ornithine [extracellular space] <=> Ornithine [periplasm]. Ornithine transport via diffusion (extracellular to periplasm), encoded by WP_041705239.1.
- Orotate [extracellular space] <=> Orotate [periplasm]. Orotate transport via diffusion (extracellular to periplasm), encoded by WP_041705239.1.
- Phenylacetaldehyde [extracellular space] <=> Phenylacetaldehyde [periplasm]. Phenethylacetaldehyde transport via diffusion (extracellular to periplasm), encoded by WP_041705239.1.
- Phenethylamine [extracellular space] <=> Phenethylamine [periplasm]. Phenethylamine transport via diffusion (extracellular to periplasm), encoded by WP_041705239.1.
- L-Phenylalanine [extracellular space] <=> L-Phenylalanine [periplasm]. L-phenylalanine transport via diffusion (extracellular to periplasm), encoded by WP_041705239.1.
- Phosphate [extracellular space] <=> Phosphate [periplasm]. Phosphate transport via diffusion (extracellular to periplasm), encoded by WP_041705239.1.
- (R)-Pantothenate [extracellular space] <=> (R)-Pantothenate [periplasm]. Pantothenate transport via diffusion (extracellular to periplasm), encoded by WP_041705239.1.
- Propanal [extracellular space] <=> Propanal [periplasm]. Propanal transport via diffusion (extracellular to periplasm), encoded by WP_041705239.1.
- Propionate (n-C3:0) [extracellular space] <=> Propionate (n-C3:0) [periplasm]. Propionate transport via diffusion, encoded by WP_041705239.1.
- Phenylpropanoate [extracellular space] <=> Phenylpropanoate [periplasm]. 3-phenylpropionate transport via diffusion (extracellular to periplasm), encoded by WP_041705239.1.
- Phosphonate [extracellular space] <=> Phosphonate [periplasm]. Phosphonate transport via diffusion (extracellular to periplasm), encoded by WP_041705239.1.
- L-Prolinylglycine [extracellular space] <=> L-Prolinylglycine [periplasm]. L-Prolinylglycine transport via diffusion (extracellular to periplasm), encoded by WP_041705239.1.
- L-Proline [extracellular space] <=> L-Proline [periplasm]. L-proline transport via diffusion (extracellular to periplasm), encoded by WP_041705239.1.
- O-Phospho-L-serine [extracellular space] <=> O-Phospho-L-serine [periplasm]. Phospho-L-serine transport via diffusion (extracellular to periplasm), encoded by WP_041705239.1.
- Putrescine [extracellular space] <=> Putrescine [periplasm]. Putrescine transport via diffusion (extracellular to periplasm), encoded by WP_041705239.1.
- Pyridoxamine [extracellular space] <=> Pyridoxamine [periplasm]. Pyridoxamine transport via diffusion (extracellular), encoded by WP_041705239.1.
- Pyruvate [extracellular space] <=> Pyruvate [periplasm]. Pyruvate transport via diffusion (extracellular to periplasm), encoded by WP_041705239.1.
- Quinate [extracellular space] <=> Quinate [periplasm]. Quinate transport via diffusion (extracellular to periplasm), encoded by WP_041705239.1.
- Alpha-D-Ribose 5-phosphate [extracellular space] <=> Alpha-D-Ribose 5-phosphate [periplasm]. Ribose 5-phosphate transport via diffusion (extracellular to periplasm), encoded by WP_041705239.1.
- Raffinose [extracellular space] <=> Raffinose [periplasm]. Raffinose transport transport via diffusion extracellular to periplasm, encoded by VQ573_RS09730 or mak or WP_041705239.1.
- D-Ribose [extracellular space] <=> D-Ribose [periplasm]. Ribose transport via diffusion (extracellular to periplasm), encoded by WP_041705239.1.
- L-Serine [extracellular space] <=> L-Serine [periplasm]. L-serine transport via diffusion (extracellular to periplasm), encoded by WP_041705239.1.
- Shikimate [extracellular space] <=> Shikimate [periplasm]. Shikimate transport via diffusion (extracellular to periplasm), encoded by WP_041705239.1.
- Sulfite [extracellular space] <=> Sulfite [periplasm]. Sulfite transport via diffusion (extracellular to periplasm), encoded by WP_041705239.1.
- Sulfate [extracellular space] <=> Sulfate [periplasm]. Sulfate transport via diffusion (extracellular to periplasm), encoded by WP_041705239.1.
- Spermidine [extracellular space] <=> Spermidine [periplasm]. Spermidine transport via diffusion (extracellular to periplasm), encoded by WP_041705239.1.
- Succinate [extracellular space] <=> Succinate [periplasm]. Succinate transport via diffusion (extracellular to periplasm), encoded by WP_041705239.1.
- Sucrose [extracellular space] <=> Sucrose [periplasm]. Sucrose transport transport via diffusion (extracellular to periplasm), encoded by WP_041705239.1.
- Sucrose [periplasm] => Sucrose [cytosol]. Sucrose transport via permease, encoded by tmaR.
- Sulfoacetate [extracellular space] <=> Sulfoacetate [periplasm]. Sulfoaceate transport via diffusion (extracellular to periplasm), encoded by WP_041705239.1.
- D-tartrate [extracellular space] <=> D-tartrate [periplasm]. D-tartrate transport via diffusion (extracellular to periplasm), encoded by WP_041705239.1.
- Taurine [extracellular space] <=> Taurine [periplasm]. Taurine transport via diffusion (extracellular to periplasm), encoded by WP_041705239.1.
- Thiocyanate [extracellular space] <=> Thiocyanate [periplasm]. Thiocyanate transport via diffusion (extracellular to periplasm), encoded by WP_041705239.1.
- Tetrathionate [extracellular space] <=> Tetrathionate [periplasm]. Tetrathionate transport via diffusion extracellular to periplasm, encoded by mak or WP_041705239.1.
- Thymidine [extracellular space] <=> Thymidine [periplasm]. Thymidine transport via diffusion (extracellular to periplasm), encoded by WP_041705239.1.
- Thiamin [extracellular space] <=> Thiamin [periplasm]. Thiamine transport via diffusion (extracellular to periplasm), encoded by WP_041705239.1.
- L-Threonine O-3-phosphate [extracellular space] <=> L-Threonine O-3-phosphate [periplasm]. Phospho-L-threonine transport via diffusion (extracellular to periplasm), encoded by WP_041705239.1.
- L-Threonine [extracellular space] <=> L-Threonine [periplasm]. L-threonine transport via diffusion (extracellular to periplasm), encoded by WP_041705239.1.
- Thymine [extracellular space] <=> Thymine [periplasm]. Thymine transport via diffusion (extracellular to periplasm), encoded by WP_041705239.1.
- Trimethylamine N-oxide [extracellular space] <=> Trimethylamine N-oxide [periplasm]. Trimethylamine N-oxide transport via diffusion (extracellular to periplasm), encoded by WP_041705239.1.
- Trimethylamine [extracellular space] <=> Trimethylamine [periplasm]. Trimethylamine transport via diffusion (extracellular to periplasm), encoded by WP_041705239.1.
- Trehalose [extracellular space] <=> Trehalose [periplasm]. Trehalose transport via diffusion (extracellular to periplasm), encoded by WP_041705239.1.
- L-Tryptophan [extracellular space] <=> L-Tryptophan [periplasm]. L-tryptophan transport via diffusion (extracellular to periplasm), encoded by WP_041705239.1.
- Thiosulfate [extracellular space] <=> Thiosulfate [periplasm]. Thiosulfate transport via diffusion (extracellular to periplasm), encoded by WP_041705239.1.
- Tetracycline [extracellular space] <=> Tetracycline [periplasm]. Tetracycline transport via diffusion (extracellular to periplasm), encoded by WP_041705239.1.
- Tyramine [extracellular space] <=> Tyramine [periplasm]. Tyramine transport via diffusion (extracellular to periplasm), encoded by WP_041705239.1.
- Phosphotyrosine [extracellular space] <=> Phosphotyrosine [periplasm]. Phopho-L-tyrosine transport via diffusion (extracellular to periplasm), encoded by WP_041705239.1.
- L-Tyrosine [extracellular space] <=> L-Tyrosine [periplasm]. L-tyrosine transport via diffusion (extracellular to periplasm), encoded by WP_041705239.1.
- UDP-N-acetyl-D-glucosamine [extracellular space] <=> UDP-N-acetyl-D-glucosamine [periplasm]. UDP-N-acetyl-D-glucosamine transport via diffusion (extracellular to periplasm), encoded by WP_041705239.1.
- UDP-N-acetyl-D-galactosamine [extracellular space] <=> UDP-N-acetyl-D-galactosamine [periplasm]. UDP-N-acetyl-D-galactosamine transport via diffusion (extracellular to periplasm), encoded by WP_041705239.1.
- UDPgalactose [extracellular space] <=> UDPgalactose [periplasm]. UDPgalactose transport via diffusion (extracellular to periplasm), encoded by WP_041705239.1.
- UDP-D-glucuronate [extracellular space] <=> UDP-D-glucuronate [periplasm]. UDP-D-glucuronate transport via diffusion (extracellular to periplasm), encoded by WP_041705239.1.
- UDPglucose [extracellular space] <=> UDPglucose [periplasm]. UDPglucose transport via diffusion (extracellular to periplasm), encoded by WP_041705239.1.
- UMP [extracellular space] <=> UMP [periplasm]. UMP transport via diffusion (extracellular to periplasm), encoded by WP_041705239.1.
- Uracil [extracellular space] <=> Uracil [periplasm]. Uracil transport via diffusion (extracellular to periplasm), encoded by WP_041705239.1.
- Urea [extracellular space] <=> Urea [periplasm]. Urea transport via diffusion (extracellular to periplasm), encoded by WP_041705239.1.
- L-Valine [extracellular space] <=> L-Valine [periplasm]. L-valine transport via diffusion (extracellular to periplasm), encoded by WP_041705239.1.
- Xanthine [extracellular space] <=> Xanthine [periplasm]. Xanthine transport via diffusion (extracellular to periplasm), encoded by WP_041705239.1.
- Xanthosine 5'-phosphate [extracellular space] <=> Xanthosine 5'-phosphate [periplasm]. XMP transport via diffusion (extracellular to periplasm), encoded by WP_041705239.1.
- Xanthosine [extracellular space] <=> Xanthosine [periplasm]. Xanthosine transport via diffusion (extracellular to periplasm), encoded by WP_041705239.1.
- D-Xylose [extracellular space] <=> D-Xylose [periplasm]. D-xylose transport via diffusion (extracellular to periplasm), encoded by WP_041705239.1.
- Zinc [extracellular space] <=> Zinc [periplasm]. Zinc (Zn+2) transport via diffusion (extracellular to periplasm), encoded by WP_041705239.1.

Subsystem: Transport, Outer Membrane Porin